Thiamine metabolism in Enterococcus faecium E3346
Subsystem of AGORA2 Enterococcus faecium E3346, a genome-scale metabolic model of Enterococcus faecium E3346, version 2.01. It holds 5 reactions and 7 genes.

1. hydroxymethylpyrimidine kinase (ATP) (HMPK1), EC 2.7.1.49
   4-Amino-5-hydroxymethyl-2-methylpyrimidine + ATP -> 4-Amino-2-methyl-5-phosphomethylpyrimidine + ADP + proton  (cytosol)
   Genes: OKQ_RS08025 or OKQ_RS06320

2. phosphomethylpyrimidine kinase (PMPK), EC 2.7.4.7
   4-Amino-2-methyl-5-phosphomethylpyrimidine + ATP -> 2-Methyl-4-amino-5-hydroxymethylpyrimidine diphosphate + ADP  (cytosol)
   Genes: 1138925.3.27_18.peg

3. tRNA uracil 4-sulfurtransferase (THII)
   Adenylyl-[ThiS protein] + S-sulfanylcysteine-[IscS protein] + Nicotinamide adenine dinucleotide phosphate - reduced <-> AMP + HS-[IscS protein] + Nicotinamide adenine dinucleotide phosphate + Thiocarboxy-[ThiS protein]  (cytosol)
   Genes: 1138925.3.1696_15.peg

4. thiazole phosphate synthesis (THZPSN)
   ATP + L-cysteine + 1-deoxy-D-xylulose 5-phosphate + L-tyrosine -> 4-Hydroxy-benzyl alcohol + 4-Methyl-5-(2-phosphoethyl)-thiazole + L-alanine + AMP + Carbon dioxide + Water + proton + Diphosphate  (cytosol)
   Genes: unknown genes and (OKQ_RS11665 or OKQ_RS14525)

5. Thiamin Pyrophosphokinase (Ec 2.7.6.2) (TMDPK)
   ATP + Thiamin -> AMP + proton + Thiamine diphosphate  (cytosol)
   Genes: OKQ_RS17670